A KEGG organism pathway
Organism: Pyrobaculum aerophilum (Prokaryotes > Archaea > Thermoproteota > Pyrobaculum)
The steps and any description are KEGG's general ones. This genome's genes are matched to them by orthology.

Reaction sequence 1:
1) D-Fructose 6-phosphate <=> D-Mannose 6-phosphate. D-Mannose 6-phosphate <=> D-Fructose 6-phosphate (R00772, EC 5.3.1.8). Catalysed by glucose/mannose-6-phosphate isomerase: PAE1610.
2) D-Mannose 6-phosphate <=> D-Mannose 1-phosphate (R01818, EC 5.4.2.8). Catalysed by phosphomannomutase: PAE0764.
3) D-Mannose 1-phosphate => GDP-mannose. GTP + D-Mannose 1-phosphate <=> Diphosphate + GDP-mannose (R00885, EC 2.7.7.13). Catalysed by mannose-1-phosphate guanylyltransferase: PAE0837, PAE3554.

Reaction sequence 2:
1) alpha-D-Galactose => alpha-D-Galactose 1-phosphate. ATP + alpha-D-Galactose <=> ADP + alpha-D-Galactose 1-phosphate (R01092, EC 2.7.1.6). Catalysed by galactokinase: PAE1185.
2) alpha-D-Galactose 1-phosphate => UDP-alpha-D-galactose. UDP-glucose + alpha-D-Galactose 1-phosphate <=> D-Glucose 1-phosphate + UDP-alpha-D-galactose (R00955, EC 2.7.7.12). Catalysed by UDPglucose--hexose-1-phosphate uridylyltransferase: PAE1184.

Further reactions:
- D-Fructose 6-phosphate => D-Glucosamine 6-phosphate. L-Glutamine + D-Fructose 6-phosphate <=> L-Glutamate + D-Glucosamine 6-phosphate (R00768, EC 2.6.1.16). Catalysed by glutamine---fructose-6-phosphate transaminase (isomerizing): PAE3025.
- D-Glucose 1-phosphate => dTDP-glucose. dTTP + D-Glucose 1-phosphate <=> Diphosphate + dTDP-glucose (R02328, EC 2.7.7.24). Catalysed by glucose-1-phosphate thymidylyltransferase: PAE3024.
- alpha-D-Glucose => alpha-D-Glucose 6-phosphate. ATP + alpha-D-Glucose <=> ADP + alpha-D-Glucose 6-phosphate (R01786, EC 2.7.1.2). Catalysed by glucokinase: PAE3437.
- UDP-glucose <=> UDP-alpha-D-galactose (R00291, EC 5.1.3.2). Catalysed by UDP-glucose 4-epimerase: PAE1922.
- alpha-D-Glucose 6-phosphate <=> D-Fructose 6-phosphate (R13199, EC 5.3.1.9). Catalysed by glucose/mannose-6-phosphate isomerase: PAE1610.

The pathway described above: Biosynthesis of nucleotide sugars - Pyrobaculum aerophilum
KEGG pathway pai01250
Class: Pathway map

Modules complete in this genome:
- UDP-Gal biosynthesis, Gal => UDP-Gal (M00554)
- GDP-Man biosynthesis, Fru-6P => GDP-Man (M01000)
